4_gapfilling_aucome (AuReMe/MeneVal): lipid IVA biosynthesis
Organism: an organism or community that the file does not name
6 reactions and 6 genes.

1. Acyl-[acyl-carrier-protein]--UDP-N- acetylglucosamine O-acyltransferase
   UDP-N-acetyl-α-D-glucosamine + a (3R)-3-hydroxytetradecanoyl-[acp] → UDP-3-O-[(3R)-3-hydroxymyristoyl]-N-acetyl-α-D-glucosamine + a soluble [acyl-carrier protein]  (cytosol)
   Genes: (c0218) or (c0216)

2. UDP-3-O-[3-hydroxymyristoyl] N-acetylglucosamine deacetylase
   UDP-3-O-[(3R)-3-hydroxymyristoyl]-N-acetyl-α-D-glucosamine + H2O → UDP-3-O-(3-hydroxymyristoyl)-α-D-glucosamine + acetate  (cytosol)
   Genes: c0114

3. UDP-3-O-[3-hydroxymyristoyl] glucosamine N-acyltransferase
   a (3R)-3-hydroxytetradecanoyl-[acp] + UDP-3-O-(3-hydroxymyristoyl)-α-D-glucosamine → UDP-2-N,3-O-bis[(3R)-3-hydroxytetradecanoyl]-α-D-glucosamine + a soluble [acyl-carrier protein] + H+  (cytosol)
   Genes: c0216

4. Lipid-A-disaccharide synthase
   lipid X (E. coli) + UDP-2-N,3-O-bis[(3R)-3-hydroxytetradecanoyl]-α-D-glucosamine → H+ + lipid A disaccharide (E. coli) + UDP  (cytosol)
   Genes: c0219

5. ATP:2,3,2',3'-tetrakis(3-hydroxytetradecanoyl)-D-glucosaminyl-beta-
   lipid A disaccharide (E. coli) + ATP → H+ + lipid IVA (E. coli) + ADP  (cytosol)
   Genes: predicted_EcHS_A1022_vs_AE014075.1;predicted_LF82_1229_vs_AE014075.1;predicted_ECIAI1_0956_vs_AE014075.1;predicted_UTI89_C0986_vs_AE014075.1;predicted_EC042_1005_vs_AE014075.1

6. UDP-2,3-diacylglucosamine hydrolase
   H2O + UDP-2-N,3-O-bis[(3R)-3-hydroxytetradecanoyl]-α-D-glucosamine → 2 H+ + lipid X (E. coli) + UMP  (cytosol)
   Genes: c0639

Genes: c0219, c0639, predicted_EcHS_A1022_vs_AE014075.1;predicted_LF82_1229_vs_AE014075.1;predicted_ECIAI1_0956_vs_AE014075.1;predicted_UTI89_C0986_vs_AE014075.1;predicted_EC042_1005_vs_AE014075.1, c0114, c0216, c0218